Cardiolipin Biosynthesis CL(i-13:0/a-17:0/a-17:0/i-19:0) (SMP0055976, PW056893)

Organism: Homo sapiens
Category: Disease

Summary
Cardiolipin (CL) is an important component of the inner mitochondrial membrane where it constitutes about 20% of the total lipid composition. It is essential for the optimal function of numerous enzymes that are involved in mitochondrial energy metabolism. (Wikipedia) Cardiolipin biosynthesis occurs mainly in the mitochondria, but there also exists an alternative synthesis route for CDP-diacylglycerol that takes place in the endoplasmic reticulum. This second route may supplement this pathway. All membrane-localized enzymes are coloured dark green in the image. First, dihydroxyacetone phosphate (or glycerone phosphate) from glycolysis is used by the cytosolic enzyme glycerol-3-phosphate dehydrogenase [NAD(+)] to synthesize sn-glycerol 3-phosphate. Second, the mitochondrial outer membrane enzyme glycerol-3-phosphate acyltransferase esterifies an acyl-group to the sn-1 position of sn-glycerol 3-phosphate to form 1-acyl-sn-glycerol 3-phosphate (lysophosphatidic acid or LPA). Third, the enzyme 1-acyl-sn-glycerol-3-phosphate acyltransferase converts LPA into phosphatidic acid (PA or 1,2-diacyl-sn-glycerol 3-phosphate) by esterifying an acyl-group to the sn-2 position of the glycerol backbone. PA is then transferred to the inner mitochondrial membrane to continue cardiolipin synthesis. Fourth, magnesium-dependent phosphatidate cytidylyltransferase catalyzes the conversion of PA into CDP-diacylglycerol. Fifth, CDP-diacylglycerol--glycerol-3-phosphate 3-phosphatidyltransferase synthesizes phosphatidylglycerophosphate (PGP). Sixth, phosphatidylglycerophosphatase and protein-tyrosine phosphatase dephosphorylates PGP to form phosphatidylglycerol (PG). Last, cardiolipin synthase catalyzes the synthesis of cardiolipin by transferring a phosphatidyl group from a second CDP-diacylglycerol to PG. It requires a divalent metal cation cofactor. Newly synthesized cardiolipins undergo remodeling, a process carried out by the enzyme tafazzin. A mutated tafazzin gene disrupts this post-synthetic remodeling and causes Barth syndrome (BTHS), an X-linked human disease (PMID: 16973164). BTHS patients seem to lack acyl specificity and consequently, many potential cardiolipin species can exist (PMID: 16226238).

Reactions and transport
1. NADH + Dihydroxyacetone phosphate + Hydrogen Ion => NAD + Glycerol 3-phosphate; enzyme: Glycerol-3-phosphate dehydrogenase [NAD(+)], cytoplasmic (GPD1)
2. Isotridecanoyl-CoA + Glycerol 3-phosphate => Coenzyme A + LPA(i-13:0/0:0); enzyme: Glycerol-3-phosphate acyltransferase 1, mitochondrial (GPAM)
3. Anteisoheptadecanoyl-CoA + LPA(i-13:0/0:0) => Coenzyme A + PA(i-13:0/a-17:0); enzyme: 1-acyl-sn-glycerol-3-phosphate acyltransferase epsilon (AGPAT5)
4. Cytidine triphosphate + PA(i-13:0/a-17:0) => CDP-DG(i-13:0/a-17:0) + Pyrophosphate; enzyme: Phosphatidate cytidylyltransferase 2 (CDS2); EC 2.7.7.41
5. CDP-DG(i-13:0/a-17:0) + Glycerol 3-phosphate => Cytidine monophosphate + PGP(i-13:0/a-17:0); enzyme: CDP-diacylglycerol--glycerol-3-phosphate 3-phosphatidyltransferase, mitochondrial (PGS1); EC 2.7.8.5
6. Water + PGP(i-13:0/a-17:0) => PG(i-13:0/a-17:0) + Phosphate; enzyme: Phosphatidylglycerophosphatase and protein-tyrosine phosphatase 1 (PTPMT1)
7. CDP-DG(a-17:0/i-19:0) + PG(i-13:0/a-17:0) => Cytidine monophosphate + CL(i-13:0/a-17:0/a-17:0/i-19:0); enzyme: Cardiolipin synthase (CRLS1)

Linked pathways
Glycolysis via Dihydroxyacetone phosphate

Proteins
Phosphatidate cytidylyltransferase 2 (CDS2, O95674); Cardiolipin synthase (CRLS1, Q9UJA2); CDP-diacylglycerol--glycerol-3-phosphate 3-phosphatidyltransferase, mitochondrial (PGS1, Q32NB8); Glycerol-3-phosphate acyltransferase 1, mitochondrial (GPAM, Q9HCL2); Glycerol-3-phosphate dehydrogenase [NAD(+)], cytoplasmic (GPD1, P21695); Phosphatidylglycerophosphatase and protein-tyrosine phosphatase 1 (PTPMT1, Q8WUK0); 1-acyl-sn-glycerol-3-phosphate acyltransferase epsilon (AGPAT5, Q9NUQ2)

Metabolites
Anteisoheptadecanoyl-CoA; CDP-DG(a-17:0/i-19:0); CDP-DG(i-13:0/a-17:0); CL(i-13:0/a-17:0/a-17:0/i-19:0); Coenzyme A; Cytidine monophosphate; Cytidine triphosphate; Dihydroxyacetone phosphate; Glycerol 3-phosphate; Hydrogen Ion; Isotridecanoyl-CoA; LPA(i-13:0/0:0); NAD; NADH; PA(i-13:0/a-17:0); PG(i-13:0/a-17:0); PGP(i-13:0/a-17:0); Phosphate; Pyrophosphate; Water

References
PMID 16678169, PMID 21173190, PMID 22409430, PMID 18238778, PMID 16460752, PMID 24549054, PMID 7772607, PMID 14702039, PMID 17974005